Organism: Rattus norvegicus
Category: Metabolic

Summary
A triglyceride (TG, triacylglycerol, TAG, or triacylglyceride) is an ester derived from glycerol and three fatty acids. Triglycerides are the main constituents of body fat in humans and other animals, as well as vegetable fat. They are also present in the blood to enable the bidirectional transference of adipose fat and blood glucose from the liver, and are a major component of human skin oils (Wikipedia). De novo biosynthesis of triglycerides is also known as the phosphatidic acid pathway, and it is mainly associated with the liver and adipose tissue. All membrane-localized enzymes are coloured dark green in the image. First, dihydroxyacetone phosphate (or glycerone phosphate) from glycolysis is used by the cytosolic enzyme glycerol-3-phosphate dehydrogenase [NAD(+)] to synthesize sn-glycerol 3-phosphate. Second, the mitochondrial outer membrane enzyme glycerol-3-phosphate acyltransferase esterifies an acyl-group to the sn-1 position of sn-glycerol 3-phosphate to form 1-acyl-sn-glycerol 3-phosphate (lysophosphatidic acid or LPA). The next three steps are localized to the endoplasmic reticulum membrane. The enzyme 1-acyl-sn-glycerol-3-phosphate acyltransferase converts LPA into phosphatidic acid (1,2-diacyl-sn-glycerol 3-phosphate) by esterifying an acyl-group to the sn-2 position of the glycerol backbone. Next, magnesium-dependent phosphatidate phosphatase catalyzes the conversion of phosphatidic acid into diacylglycerol. Last, the enzyme diacylglycerol O-acyltransferase synthesizes triacylglycerol from diacylglycerol and a fatty acyl-CoA.

Steps
1. NADH + Dihydroxyacetone phosphate + Hydrogen Ion => NAD + Glycerol 3-phosphate; enzyme: Glycerol-3-phosphate dehydrogenase [NAD(+)], cytoplasmic (Gpd1l)
2. Isoheneicosanoyl-CoA + Glycerol 3-phosphate => Coenzyme A + LPA(i-21:0/0:0); enzyme: Glycerol-3-phosphate acyltransferase 2, mitochondrial (Gpat2)
3. Transport: LPA(i-21:0/0:0) [Mitochondrial Outer Membrane] => LPA(i-21:0/0:0) [Endoplasmic Reticulum Membrane]
4. Anteisoheptadecanoyl-CoA + LPA(i-21:0/0:0) => Coenzyme A + PA(i-21:0/a-17:0); enzyme: 1-acylglycerol-3-phosphate O-acyltransferase 1
5. Water + PA(i-21:0/a-17:0) => DG(i-21:0/a-17:0/0:0) + Phosphate; enzyme: Lipin 2
6. DG(i-21:0/a-17:0/0:0) + Isodocosanoyl-CoA => Coenzyme A + TG(i-21:0/a-17:0/i-22:0); enzyme: Diacylglycerol O-acyltransferase (Dgat1)

Linked pathways
Glycolysis via Dihydroxyacetone phosphate

Proteins
Glycerol-3-phosphate dehydrogenase [NAD(+)] (Gpd1l, D3ZAP9); Glycerol-3-phosphate acyltransferase 2, mitochondrial (Gpat2, D3ZI76); 1-acylglycerol-3-phosphate O-acyltransferase 1; Lipin 2; Diacylglycerol O-acyltransferase 1 (Dgat1, Q9ERM3)

Metabolites
Anteisoheptadecanoyl-CoA; Coenzyme A; DG(i-21:0/a-17:0/0:0); Dihydroxyacetone phosphate; Glycerol 3-phosphate; Hydrogen Ion; Isodocosanoyl-CoA; Isoheneicosanoyl-CoA; LPA(i-21:0/0:0); NAD; NADH; PA(i-21:0/a-17:0); Phosphate; TG(i-21:0/a-17:0/i-22:0); Water

Pathway: De Novo Triacylglycerol Biosynthesis TG(i-21:0/a-17:0/i-22:0) (SMP0107713, PW108754)